Fermentations: Mixed acid in Staphylococcus aureus subsp. aureus MRSA252
Subsystem of Staphylococcus_aureus_subsp._aureus_MRSA252_SEED_model (yw595/SEED), a genome-scale metabolic model of Staphylococcus aureus subsp. aureus MRSA252. It holds 3 reactions and 4 genes.

reaction | equation | compartment | EC | gene rule | PMID
ATP:acetate phosphotransferase | ATP + Acetate + H+ <=> ADP + Acetylphosphate | cytosol | 2.7.2.15 | peg.1693 | -
Ethanol:NAD+ oxidoreductase | NAD + Ethanol <=> NADH + H+ + Acetaldehyde | cytosol | 1.1.1.1 | (peg.138) or (peg.582) or (peg.2329) | -
acetaldehyde:NAD+ oxidoreductase (CoA-acetylating) | NAD + CoA + Acetaldehyde <=> NADH + Acetyl-CoA + H+ | cytosol | 1.2.1.10 | peg.138 | -

Genes: peg.1693, peg.138, peg.582, peg.2329